One subsystem of Model Exported from COBRA Toolbox (emilpaulitz/PCM), a genome-scale metabolic model of an organism or community that the file does not name: 5 reactions and 6 genes.

1. 3-dehydroquinate hydro-lyase, EC 4.2.1.10
   3-Dehydroquinate <-> H2O, water + 3-Dehydroshikimate  (chloroplast)

2. shikimate:NADP+ 3-oxidoreductase, EC 1.1.1.25, 1.1.1.282
   Nicotinamide adenine dinucleotide phosphate - reduced + H+, proton + 3-Dehydroshikimate -> Nicotinamide adenine dinucleotide phosphate + Shikimate  (chloroplast)

3. SA kinase, EC 2.7.1.71
   Adenosine 5-triphosphate + Shikimate -> Adenosine 5-diphosphate + H+, proton + Shikimate 3-phosphate  (chloroplast)

4. phosphoenolpyruvate:3-phosphoshikimate 5-O-(1-carboxyvinyl)-transferase, EC 2.5.1.19
   Phosphoenolpyruvate + Shikimate 3-phosphate <-> Orthophosphate + 5-Enolpyruvyl-shikimate-3-phosphate  (chloroplast)
   Genes: LOC125196811 or LOC125222869 or lcl_NC_062968.1_prot_XP_047981673.1_7676 or lcl_NC_062970.1_prot_XP_047951399.1_1379

5. 5-O-(1-Carboxyvinyl)-3-phosphoshikimate phosphate-lyase (chorismate-forming), EC 4.2.3.5
   5-Enolpyruvyl-shikimate-3-phosphate -> Orthophosphate + Chorismate  (chloroplast)
   Genes: LOC125202441 or lcl_NC_062965.1_prot_XP_047956790.1_3339

Genes: LOC125202441, lcl_NC_062965.1_prot_XP_047956790.1_3339, LOC125196811, LOC125222869, lcl_NC_062968.1_prot_XP_047981673.1_7676, lcl_NC_062970.1_prot_XP_047951399.1_1379

Subsystem: MetaCyc:chorismate biosynthesis from 3-dehydroquinate